BiGG (Jingyi-Cai/OptME): Aminosugars metabolism
Organism: an organism or community that the file does not name
5 reactions.
The model file names no subsystems; reactions are grouped by the subsystem or pathway that their identifiers have in BiGG, VMH, KEGG or MetaCyc, so a group may be only a fragment of its pathway.

- Acetyl-CoA + D-Glucosamine 6-phosphate → N-Acetyl-D-glucosamine 6-phosphate + CoA + H+ in the cytosol. N acetylglucosamine 6 phosphate synthase (EC 2.3.1.4), no gene assigned.
- N-Acetyl-D-glucosamine 6-phosphate ⇌ N-Acetyl-D-glucosamine 1-phosphate in the cytosol. Phosphoacetylglucosamine mutase (EC 5.4.2.3), no gene assigned.
- N,N'-diacetylchitobiose + H2O → 2 N-Acetyl-D-glucosamine in the cytosol. Beta-N-acetylhexosaminidase, cytosol (EC 3.2.1.52), no gene assigned.
- D-Glucosamine 6-phosphate + H2O → D-Fructose 6-phosphate + Ammonium in the peroxisome. Glucosamine-6-phosphate deaminase; glycosomal, no gene assigned.
- UDP-N-acetyl-D-glucosamine ⇌ UDP N acetyl D galactosamine in the cytosol. UDP N acetylglucosamine 4 epimerase (EC 5.1.3.2, 5.1.3.7), no gene assigned.